Clostridium difficile R20291 (csbl/Jenior_CdifficileGENRE_2021): Anthocyanin biosynthesis
Organism: Clostridioides difficile R20291
6 reactions and 1 gene.
The model file names no subsystems; reactions are grouped by the subsystem or pathway that their identifiers have in BiGG, VMH, KEGG or MetaCyc, so a group may be only a fragment of its pathway.

reaction | equation | compartment | EC | gene rule | PMID
hydroxycinnamoyl-CoA:anthocyanidin 3,5-diglucoside 5-O-glucoside-6'''-O-hydroxycinnamoyltransferase | 4-Coumaroyl-CoA + Pelargonin <=> CoA + Pelargonidin 3-O-beta-D-glucoside 5-O-(6-coumaroyl-beta-D-glucoside) | cytosol | 2.3.1.153 | 645463.3.peg.3557 | -
hydroxycinnamoyl-CoA:anthocyanidin 3,5-diglucoside 5-O-glucoside-6'''-O-hydroxycinnamoyltransferase | Caffeoyl-CoA + Cyanin <=> CoA + Cyanidin 3-glucoside 5-caffeoylglucoside | cytosol | 2.3.1.153 | 645463.3.peg.3557 | -
hydroxycinnamoyl-CoA:anthocyanidin 3,5-diglucoside 5-O-glucoside-6'''-O-hydroxycinnamoyltransferase | Caffeoyl-CoA + Delphin <=> CoA + Delphinidin 3-glucoside 5-caffoyl-glucoside | cytosol | 2.3.1.153 | 645463.3.peg.3557 | -
hydroxycinnamoyl-CoA:anthocyanidin 3,5-diglucoside 5-O-glucoside-6'''-O-hydroxycinnamoyltransferase | 4-Coumaroyl-CoA + Delphin <=> CoA + Delphinidin 3-O-beta-D-glucoside 5-O-(6-coumaroyl-beta-D-glucoside) | cytosol | 2.3.1.153 | 645463.3.peg.3557 | -
hydroxycinnamoyl-CoA:anthocyanidin 3,5-diglucoside 5-O-glucoside-6'''-O-hydroxycinnamoyltransferase | Caffeoyl-CoA + Pelargonin <=> CoA + Pelargonidin 3-glucoside 5-caffeoylglucoside | cytosol | 2.3.1.153 | 645463.3.peg.3557 | -
hydroxycinnamoyl-CoA:anthocyanidin 3,5-diglucoside 5-O-glucoside-6'''-O-hydroxycinnamoyltransferase | 4-Coumaroyl-CoA + Cyanin <=> CoA + Cyanidin 3-O-beta-D-glucoside 5-O-(6-coumaroyl-beta-D-glucoside) | cytosol | 2.3.1.153 | 645463.3.peg.3557 | -